Histidine metabolism in Mycobacterium marinum
Subsystem of 1781.90 (emmamglass/ProbioticsAndWomensHealth), a genome-scale metabolic model of Mycobacterium marinum. It holds 15 reactions and 30 genes.
The model file names no subsystems; reactions are grouped by the subsystem or pathway that their identifiers have in BiGG, VMH, KEGG or MetaCyc, so a group may be only a fragment of its pathway.
Gene identifiers with a prefix, such as mli:MULP_04137, appear to be sequence matches in KEGG and can belong to other species.

- Imidazole acetaldehyde + H2O + NAD <=> 4-Imidazoleacetate + NADH + 2 H+ in the cytosol. Imidazole acetaldehyde:NAD+ oxidoreductase (EC 1.2.1.3), encoded by mli:MULP_04137 or mmi:MMAR_2875 or mmi:MMAR_0472 or mmi:MMAR_4246 or mmi:MMAR_0359 or mmi:MMAR_4928 or mli:MULP_01400 or mmi:MMAR_4322 or mmi:MMAR_4714.
- 3-Methylhistamine + H2O + O2 => Methylimidazoleacetaldehyde + NH3 + H2O2 in the cytosol. N-Methylhistamine:Oxygen Oxidoreductase (Deaminating) (Copper-Containing) (EC 1.4.3.4), encoded by mmae:MMARE11_13560 or mmi:MMAR_3362.
- 4-Imidazolone-5-propanoate + H2O => N-Formimino-L-glutamate in the cytosol. 4-imidazolone-5-propanoate amidohydrolase (EC 3.5.2.7), encoded by sus:Acid_4089 or vdi:Vdis_2495.
- ATP + PRPP => PPi + H+ + Phosphoribosyl-ATP in the cytosol. Phosphoribosyladenosine Triphosphate:Pyrophosphate Phosphoribosyltransferase (EC 2.4.2.17), encoded by mli:MULP_03362.
- Phosphoribosyl-ATP + H2O => Phosphoribosyl-AMP + PPi + 2 H+ in the cytosol. Phosphoribosyl-Atp Pyrophosphatase (EC 3.6.1.31), encoded by mul:MUL_2353.
- H2O + Phosphoribosyl-AMP <=> phosphoribosylformiminoaicar-phosphate in the cytosol. 1-(5-phospho-D-ribosyl)-AMP 1,6-hydrolase (EC 3.5.4.19), encoded by mul:MUL_1579.
- phosphoribosylformiminoaicar-phosphate <=> phosphoribulosylformimino-AICAR-phosphate in the cytosol. 1-(5-Phosphoribosyl)-5-[(5-Phosphoribosylamino)Methylideneamino]Imidazole-4-Carboxamide Ketol-Isomerase (EC 5.3.1.16), encoded by dau:Daud_1623.
- phosphoribulosylformimino-AICAR-phosphate + L-Glutamine => AICAR + L-Glutamate + H+ + D-erythro-imidazol-glycerol-phosphate in the cytosol. GLUTAMIDOTRANS-RXN (EC 2.4.2.-, 4.1.3.-, 4.3.2.10), encoded by mmi:MMAR_2398 or mli:MULP_03220.
- imidazole acetol-phosphate + L-Glutamate <=> L-histidinol-phosphate + 2-Oxoglutarate in the cytosol. 5-Amino-2-oxopentanoate:2-oxoglutarate aminotransferase (EC 2.6.1.9), encoded by mli:MULP_03541 or mmi:MMAR_2396 or mmi:MMAR_5326.
- H2O + L-histidinol-phosphate => L-Histidinol + Phosphate in the cytosol. HISTIDPHOS-RXN (EC 3.1.3.15), encoded by mmi:MMAR_1511 or pary:A4V02_02875.
- NAD + L-Histidinol <=> NADH + H+ + L-Histidinal in the cytosol. Histidinol dehydrogenase (EC 1.1.1.23), encoded by mmi:MMAR_2395.
- L-Histidinal + H2O + NAD <=> NADH + 2 H+ + L-Histidine in the cytosol. Histidinal dehydrogenase (EC 1.1.1.23), encoded by mmi:MMAR_2395.
- L-Histidine + 3 S-Adenosyl-L-methionine <=> Hercynine + 3 S-Adenosyl-homocysteine + 3 H+ in the cytosol. S-adenosyl-L-methionine:L-histidine Nalpha-methyltransferase (EC 2.1.1.44), encoded by mmi:MMAR_5212 or alo:CRK56189 or scl:sce7073.
- D-erythro-imidazol-glycerol-phosphate => H2O + imidazole acetol-phosphate in the cytosol. D-erythro-1-(Imidazol-4-yl)glycerol 3-phosphate hydro-lyase (EC 4.2.1.19), encoded by mul:MUL_1574.
- 4-Imidazolone-5-propanoate <=> Urocanate + H2O in the cytosol. 4,5-Dihydro-4-oxo-5-imidazolepropanoate hydro-lyase (EC 4.2.1.49), encoded by rsa:RSal33209_1322.